AGORA2 Streptococcus agalactiae GB00954: Transport, extracellular (part 2 of 3)
Organism: Streptococcus agalactiae GB00954
467 reactions and 130 genes.

159. M-diaminopimelic acid ABC transport (DAPabc)
   meso-2,6-Diaminoheptanedioate [extracellular space] + ATP [cytosol] + H2O [cytosol] → meso-2,6-Diaminoheptanedioate [cytosol] + ADP [cytosol] + H+ [cytosol] + phosphate [cytosol]

160. transport of D-Glucuronate Diclofenac Acyl Glucuronide (DCF_GLCt)
   Diclofenac Acyl Glucuronide [extracellular space] → Diclofenac Acyl Glucuronide [cytosol]
   Genes: 1154959.3.516_58.peg

161. beta-glucuronidase reaction product export Diclofenac (DCFte)
   Diclofenac [cytosol] → Diclofenac [extracellular space]

162. transport of D-Glucuronate Di-N-Desethylamiodarone Glucuronide Conjugate (DDEA_Glc) (DDEA_GLCt)
   Di-N-Desethylamiodarone Glucuronide Conjugate (DDEA_Glc) [extracellular space] → Di-N-Desethylamiodarone Glucuronide Conjugate (DDEA_Glc) [cytosol]
   Genes: 1154959.3.516_58.peg

163. beta-glucuronidase reaction product export Di-N-Desethylamiodarone (DDEA) (DDEAte)
   Di-N-Desethylamiodarone (DDEA) [cytosol] → Di-N-Desethylamiodarone (DDEA) [extracellular space]

164. transport of D-Glucuronate Desmethylastemozole Glucuronide (DES_ASTZL_GLCt)
   Desmethylastemozole Glucuronide [extracellular space] → Desmethylastemozole Glucuronide [cytosol]
   Genes: 1154959.3.516_58.peg

165. beta-glucuronidase reaction product export Desmethylastemizole (DES_ASTZLte)
   Desmethylastemizole [cytosol] → Desmethylastemizole [extracellular space]

166. Gemcitabine (2,2-difluorodeoxycytidine) Purine nucleoside ABC transporter (DFDCYTDabc)
   ATP [cytosol] + Gemcitabine [extracellular space] + H2O [cytosol] → ADP [cytosol] + Gemcitabine [cytosol] + H+ [cytosol] + phosphate [cytosol]
   Genes: 1154959.3.1040_23.peg or 1154959.3.1046_22.peg or 1154959.3.1047_23.peg or 1154959.3.1048_24.peg or 1154959.3.1049_25.peg

167. 2,2-Difluorodeoxyuridine export (DFDURIte)
   2,2-Difluorodeoxyuridine [cytosol] → 2,2-Difluorodeoxyuridine [extracellular space]
   Genes: 1154959.3.1040_23.peg or 1154959.3.1046_22.peg or 1154959.3.1047_23.peg or 1154959.3.1048_24.peg or 1154959.3.1049_25.peg

168. transport of D-Glucuronate Digoxin 16-Glucuronide (DIGOXIN_GLCt)
   Digoxin 16-Glucuronide [extracellular space] → Digoxin 16-Glucuronide [cytosol]
   Genes: 1154959.3.516_58.peg

169. beta-glucuronidase reaction product export Digoxin (DIGOXINte)
   Digoxin [cytosol] → Digoxin [extracellular space]

170. transport of D-Glucuronate Deleobuvir Glucuronide (DLB_GLCt)
   Deleobuvir Glucuronide [extracellular space] → Deleobuvir Glucuronide [cytosol]
   Genes: 1154959.3.516_58.peg

171. beta-glucuronidase reaction product export Deleobuvir (DLBte)
   Deleobuvir [cytosol] → Deleobuvir [extracellular space]

172. beta-glucuronidase reaction product export 5-O-Desmethyl Donepezil (DNPZ_5DESte)
   5-O-Desmethyl Donepezil [cytosol] → 5-O-Desmethyl Donepezil [extracellular space]

173. beta-glucuronidase reaction product export 6-O-Desmethyldonepezil (DNPZ_6DESte)
   6-O-Desmethyldonepezil [cytosol] → 6-O-Desmethyldonepezil [extracellular space]

174. transport of D-Glucuronate Donepezil Metabolite M11 (DNPZ_M11t)
   Donepezil Metabolite M11 [extracellular space] → Donepezil Metabolite M11 [cytosol]
   Genes: 1154959.3.516_58.peg

175. transport of D-Glucuronate Donepezil Metabolite M12 (DNPZ_M12t)
   Donepezil Metabolite M12 [extracellular space] → Donepezil Metabolite M12 [cytosol]
   Genes: 1154959.3.516_58.peg

176. transport of D-Glucuronate Donepezil Metabolite M13 (DNPZ_M13t)
   Donepezil Metabolite M13 [extracellular space] → Donepezil Metabolite M13 [cytosol]
   Genes: 1154959.3.516_58.peg

177. transport of D-Glucuronate Donepezil Metabolite M14 (DNPZ_M14t)
   Donepezil Metabolite M14 [extracellular space] → Donepezil Metabolite M14 [cytosol]
   Genes: 1154959.3.516_58.peg

178. beta-glucuronidase reaction product export Donepezil Metabolite M9 (DNPZ_M9te)
   Donepezil Metabolite M9 [cytosol] → Donepezil Metabolite M9 [extracellular space]

179. transport of D-Glucuronate Etravarine Dihydroxylated Glucuronide (DOH_ETR_GLCt)
   Etravarine Dihydroxylated Glucuronide [extracellular space] → Etravarine Dihydroxylated Glucuronide [cytosol]
   Genes: 1154959.3.516_58.peg

180. beta-glucuronidase reaction product export Etravarine Dihydroxylated (M4  M5  M6) (DOH_ETRte)
   Etravarine Dihydroxylated (M4, M5, M6) [cytosol] → Etravarine Dihydroxylated (M4, M5, M6) [extracellular space]

181. transport of D-Glucuronate Dihydroxyvoriconazole Glucuronide (DOH_VCZ_GLCt)
   Dihydroxyvoriconazole Glucuronide [extracellular space] → Dihydroxyvoriconazole Glucuronide [cytosol]
   Genes: 1154959.3.516_58.peg

182. beta-glucuronidase reaction product export Dihydroxyvoriconazole (DOH_VCZte)
   Dihydroxyvoriconazole [cytosol] → Dihydroxyvoriconazole [extracellular space]

183. Deoxyribose transport via ABC system (DRIBabc)
   ATP [cytosol] + 2-deoxy-D-ribose [extracellular space] + H2O [cytosol] → ADP [cytosol] + 2-deoxy-D-ribose [cytosol] + H+ [cytosol] + phosphate [cytosol]
   Genes: SAG0368_RS0110825 and SAG0368_RS0110815 and SAG0368_RS0110810 and SAG0368_RS0110820

184. transport of D-Glucuronate Dextrorphan O-Glucuronide (DXO_GLCt)
   Dextrorphan O-Glucuronide [extracellular space] → Dextrorphan O-Glucuronide [cytosol]
   Genes: 1154959.3.516_58.peg

185. beta-glucuronidase reaction product export Dextrorphan (DXOte)
   Dextrorphan [cytosol] → Dextrorphan [extracellular space]

186. D-Lactate Transport via Proton Symport (D_LACt2)
   H+ [extracellular space] + D-lactate [extracellular space] ⇌ H+ [cytosol] + D-lactate [cytosol]

187. transport of D-Glucuronate Efavirenz Glucuronide (EFV_GLCt)
   Efavirenz Glucuronide [extracellular space] → Efavirenz Glucuronide [cytosol]
   Genes: 1154959.3.516_58.peg

188. beta-glucuronidase reaction product export Efavirenz (EFVte)
   Efavirenz [cytosol] → Efavirenz [extracellular space]

189. transport of D-Glucuronate Eltrombopag Glucuronide (M2) (ELTR_GLCt)
   Eltrombopag Glucuronide (M2) [extracellular space] → Eltrombopag Glucuronide (M2) [cytosol]
   Genes: 1154959.3.516_58.peg

190. transport of D-Glucuronate Eltrombopag M3 (Glucuronide Conjugate) (ELTR_M3t)
   Eltrombopag M3 (Glucuronide Conjugate) [extracellular space] → Eltrombopag M3 (Glucuronide Conjugate) [cytosol]
   Genes: 1154959.3.516_58.peg

191. transport of D-Glucuronate Eltrombopag M4 (Glucuronide Conjugate) (ELTR_M4t)
   Eltrombopag M4 (Glucuronide Conjugate) [extracellular space] → Eltrombopag M4 (Glucuronide Conjugate) [cytosol]
   Genes: 1154959.3.516_58.peg

192. beta-glucuronidase reaction product export Eltrombopag (ELTRte)
   Eltrombopag [cytosol] → Eltrombopag [extracellular space]

193. beta-glucuronidase reaction product export estradiol (ESTRADIOLte)
   Estradiol c [cytosol] → Estradiol c [extracellular space]

194. Transport of estradiol-17-glucuronide (ESTRADIOLup)
   17beta-estradiol 3-glucosiduronic acid [extracellular space] → 17beta-estradiol 3-glucosiduronic acid [cytosol]
   Genes: 1154959.3.516_58.peg

195. beta-glucuronidase reaction product export estriol (ESTRIOLte)
   Estriol c [cytosol] → Estriol c [extracellular space]

196. beta-glucuronidase reaction product export estrone (ESTRONEt)
   Estrone cytosol [cytosol] → Estrone cytosol [extracellular space]

197. Transport of Estrone-3-glucuronide (ESTRONEup)
   estrone 3-glucosiduronic acid [extracellular space] → estrone 3-glucosiduronic acid [cytosol]
   Genes: 1154959.3.516_58.peg

198. ethanol reversible transport via proton symport (ETOHt2r)
   Ethanol [extracellular space] + H+ [extracellular space] ⇌ Ethanol [cytosol] + H+ [cytosol]

199. transport of D-Glucuronate Ezetimibe Glucuronide (EZTMB_GLCt)
   Ezetimibe Glucuronide [extracellular space] → Ezetimibe Glucuronide [cytosol]
   Genes: 1154959.3.516_58.peg

200. beta-glucuronidase reaction product export Ezetimibe (EZTMBte)
   Ezetimibe [cytosol] → Ezetimibe [extracellular space]

201. iron (II) transport via ABC system (FE2abc)
   ATP [cytosol] + Fe2+ [extracellular space] + H2O [cytosol] → ADP [cytosol] + Fe2+ [cytosol] + H+ [cytosol] + phosphate [cytosol]

202. iron (III) transport via ABC system (FE3abc), EC 3.6.3.30
   ATP [cytosol] + Fe3+ [extracellular space] + H2O [cytosol] → ADP [cytosol] + Fe3+ [cytosol] + H+ [cytosol] + phosphate [cytosol]

203. Ferrichrome transport via ABC module (FECRMabc)
   ATP [cytosol] + Ferrichrome [extracellular space] + H2O [cytosol] → ADP [cytosol] + Ferrichrome [cytosol] + H+ [cytosol] + phosphate [cytosol]
   Genes: unknown genes and SAG0368_RS0110095) or ((SAG0368_RS0110105 or SAG0368_RS0106505) and unknown genes

204. iron (III) dicitrate transport via ABC system (FEDCabc)
   ATP [cytosol] + 2 Citrate [extracellular space] + Fe3+ [extracellular space] + H2O [cytosol] → ADP [cytosol] + 2 Citrate [cytosol] + Fe3+ [cytosol] + H+ [cytosol] + phosphate [cytosol]
   Genes: SAG0368_RS0110110

205. Folate Transport by ABCa11 (FOLABCCte)
   ATP [cytosol] + Folate [cytosol] + H2O [cytosol] → ADP [cytosol] + Folate [extracellular space] + H+ [cytosol] + phosphate [cytosol]
   Genes: 1154959.3.1542_26.peg

206. formate transport via diffusion (FORt)
   Formate [extracellular space] ⇌ Formate [cytosol]

207. D-fructose transport via PEP:Pyr PTS (FRUpts)
   D-Fructose [extracellular space] + Phosphoenolpyruvate [cytosol] → D-Fructose 1-phosphate [cytosol] + Pyruvate [cytosol]
   Genes: unknown gene and SAG0368_RS0106760 and SAG0368_RS0106760 and SAG0368_RS0106760 and SAG0368_RS0100250

208. transport of D-Glucuronate fluvstatin-glucuronide (FVSGLUCt)
   fluvstatin-glucuronide [extracellular space] → fluvstatin-glucuronide [cytosol]
   Genes: 1154959.3.516_58.peg

209. transport of D-Glucuronate des-isopropyl-dihydro-fluvastatin-tetranor-glucuronide (FVSTETGLUt)
   des-isopropyl-dihydro-fluvastatin-tetranor-glucuronide [extracellular space] → des-isopropyl-dihydro-fluvastatin-tetranor-glucuronide [cytosol]
   Genes: 1154959.3.516_58.peg

210. beta-glucuronidase reaction product export des-isopropyl-dihydro-fluvastatin-tetranor (FVSTETte)
   des-isopropyl-dihydro-fluvastatin-tetranor [cytosol] → des-isopropyl-dihydro-fluvastatin-tetranor [extracellular space]

211. beta-glucuronidase reaction product export fluvastatin (FVSte)
   fluvastatin [cytosol] → fluvastatin [extracellular space]

212. Galactitol transport via PEP:Pyr PTS (GALTpts)
   galactitol [extracellular space] + Phosphoenolpyruvate [cytosol] → Galactitol 1-phosphate [cytosol] + Pyruvate [cytosol]
   Genes: unknown genes and SAG0368_RS0107365 and SAG0368_RS0100250

213. D-galactose transport via ABC system (GALabc), EC 3.6.3.17
   ATP [cytosol] + D-Galactose [extracellular space] + H2O [cytosol] → ADP [cytosol] + D-Galactose [cytosol] + H+ [cytosol] + phosphate [cytosol]

214. D-glucosamine transport via PEP:Pyr PTS (GAMpts)
   D-Glucosamine [extracellular space] + Phosphoenolpyruvate [cytosol] → D-Glucosamine 6-phosphate [cytosol] + Pyruvate [cytosol]
   Genes: SAG0368_RS0100250 and unknown gene

215. gbbtn[c] ABC transport (GBBTNabc)
   ATP [cytosol] + gamma-butyrobetaine [extracellular space] + H2O [cytosol] → ADP [cytosol] + gamma-butyrobetaine [cytosol] + H+ [cytosol] + phosphate [cytosol]
   Genes: SAG0368_RS0107325 and SAG0368_RS0107325 and SAG0368_RS0107330

216. transport of D-Glucuronate glucuronide-conjugate of 3-methoxy-acetaminophen (GLC3MEACPt)
   glucuronide-conjugate of 3-methoxy-acetaminophen [extracellular space] → glucuronide-conjugate of 3-methoxy-acetaminophen [cytosol]
   Genes: 1154959.3.516_58.peg

217. glucuronate transport in via proton symport (GLCURt2r)
   D-glucuronate [extracellular space] + H+ [extracellular space] ⇌ D-glucuronate [cytosol] + H+ [cytosol]

218. D-glucose transport via ABC system (GLCabc), EC 3.6.3.17
   ATP [cytosol] + D-glucose [extracellular space] + H2O [cytosol] → ADP [cytosol] + D-glucose [cytosol] + H+ [cytosol] + phosphate [cytosol]
   Genes: SAG0368_RS0109250

219. D-glucose transport via PEP:Pyr PTS (GLCpts)
   D-glucose [extracellular space] + Phosphoenolpyruvate [cytosol] → D-Glucose 6-phosphate [cytosol] + Pyruvate [cytosol]
   Genes: unknown genes and SAG0368_RS0100250 and unknown gene) or (SAG0368_RS0100720 and SAG0368_RS0100720)

220. L-glutamine transport via ABC system (GLNabc), EC 3.6.3.21
   ATP [cytosol] + L-glutamine [extracellular space] + H2O [cytosol] → ADP [cytosol] + L-glutamine [cytosol] + H+ [cytosol] + phosphate [cytosol]
   Genes: 1154959.3.1964_24.peg

221. transport of D-Glucuronate Galantamine Glucuronide (GLTMN_GLCt)
   Galantamine Glucuronide [extracellular space] → Galantamine Glucuronide [cytosol]
   Genes: 1154959.3.516_58.peg

222. beta-glucuronidase reaction product export Galantamine (GLTMNte)
   Galantamine [cytosol] → Galantamine [extracellular space]

223. L-glutamate transport via proton symport, reversible (GLUt2r)
   L-glutamate [extracellular space] + H+ [extracellular space] ⇌ L-glutamate [cytosol] + H+ [cytosol]

224. Glycyl-L-asparagine transport via ABC system (GLYASNabc)
   ATP [cytosol] + Glycyl-L-asparagine [extracellular space] + H2O [cytosol] → ADP [cytosol] + Glycyl-L-asparagine [cytosol] + H+ [cytosol] + phosphate [cytosol]
   Genes: SAG0368_RS0105975 or (SAG0368_RS0105985 or SAG0368_RS0103830) or (SAG0368_RS0105980 or SAG0368_RS0103835) or (SAG0368_RS0105995 or SAG0368_RS0109955)

225. Glycyl-L-aspartate transport via ABC system (GLYASPabc)
   ATP [cytosol] + Glycyl-L-aspartate [extracellular space] + H2O [cytosol] → ADP [cytosol] + Glycyl-L-aspartate [cytosol] + H+ [cytosol] + phosphate [cytosol]
   Genes: SAG0368_RS0105975 or (SAG0368_RS0103830 or SAG0368_RS0105985) or (SAG0368_RS0105980 or SAG0368_RS0103835) or (SAG0368_RS0109955 or SAG0368_RS0105995)

226. Glycine betaine transport via ABC system (GLYBabc)
   ATP [cytosol] + glycine betaine [extracellular space] + H2O [cytosol] → ADP [cytosol] + glycine betaine [cytosol] + H+ [cytosol] + phosphate [cytosol]
   Genes: (SAG0368_RS0107325 and SAG0368_RS0107330 and SAG0368_RS0107325) or SAG0368_RS0101355 or SAG0368_RS0101350 or SAG0368_RS0107330

227. Glycine betaine transport via proton symport, reversible (GLYBt2r)
   glycine betaine [extracellular space] + H+ [extracellular space] ⇌ glycine betaine [cytosol] + H+ [cytosol]
   Genes: SAG0368_RS0102185

228. glycerol-3-phosphate transport in via proton symport irreversible (GLYC3Pti)
   Glycerol 3-phosphate [extracellular space] + H+ [extracellular space] → Glycerol 3-phosphate [cytosol] + H+ [cytosol]
   Genes: SAG0368_RS0106300 or WP_000914221.1

229. Gly-Cys ABC transporter (GLYCYSabc)
   ATP [cytosol] + Gly-Cys [extracellular space] + H2O [cytosol] → ADP [cytosol] + Gly-Cys [cytosol] + H+ [cytosol] + phosphate [cytosol]
   Genes: SAG0368_RS0105975 or (SAG0368_RS0103830 or SAG0368_RS0105985) or (SAG0368_RS0105980 or SAG0368_RS0103835) or (SAG0368_RS0105995 or SAG0368_RS0109955)

230. Glycerol Transport via Channel (GLYCt)
   Glycerol [cytosol] ⇌ Glycerol [extracellular space]
   Genes: SAG0368_RS0108480 or SAG0368_RS0109805

231. Glycyl-L-glutamine transport via ABC system (GLYGLNabc)
   ATP [cytosol] + Glycyl-L-glutamine [extracellular space] + H2O [cytosol] → ADP [cytosol] + Glycyl-L-glutamine [cytosol] + H+ [cytosol] + phosphate [cytosol]
   Genes: SAG0368_RS0105975 or (SAG0368_RS0105985 or SAG0368_RS0103830) or (SAG0368_RS0103835 or SAG0368_RS0105980) or (SAG0368_RS0109955 or SAG0368_RS0105995)

232. Glycyl-L-glutamate transport via ABC system (GLYGLUabc)
   ATP [cytosol] + Glycyl-L-glutamate [extracellular space] + H2O [cytosol] → ADP [cytosol] + Glycyl-L-glutamate [cytosol] + H+ [cytosol] + phosphate [cytosol]
   Genes: SAG0368_RS0105975 or (SAG0368_RS0103830 or SAG0368_RS0105985) or (SAG0368_RS0103835 or SAG0368_RS0105980) or (SAG0368_RS0105995 or SAG0368_RS0109955)

233. Transport of Glycylleucine by the Apical Pept1 Amino Acid Transporters (GLYLEUPEPT1tc)
   Glycylleucine [extracellular space] + H+ [extracellular space] → Glycylleucine [cytosol] + H+ [cytosol]
   Genes: SAG0368_RS0105975 or (SAG0368_RS0105985 or SAG0368_RS0103830) or (SAG0368_RS0103835 or SAG0368_RS0105980) or (SAG0368_RS0109955 or SAG0368_RS0105995)

234. Glycyl-L-methionine transport via ABC system (GLYMETabc)
   ATP [cytosol] + Glycyl-L-methionine [extracellular space] + H2O [cytosol] → ADP [cytosol] + Glycyl-L-methionine [cytosol] + H+ [cytosol] + phosphate [cytosol]
   Genes: SAG0368_RS0105975 or (SAG0368_RS0105985 or SAG0368_RS0103830) or (SAG0368_RS0103835 or SAG0368_RS0105980) or (SAG0368_RS0105995 or SAG0368_RS0109955)

235. Glycyl-L-phenylalanine transport via ABC system (GLYPHEabc)
   ATP [cytosol] + Glycylphenylalanine [extracellular space] + H2O [cytosol] → ADP [cytosol] + Glycylphenylalanine [cytosol] + H+ [cytosol] + phosphate [cytosol]
   Genes: SAG0368_RS0105975 or (SAG0368_RS0105985 or SAG0368_RS0103830) or (SAG0368_RS0103835 or SAG0368_RS0105980) or (SAG0368_RS0105995 or SAG0368_RS0109955)

236. Glycyl-L-proline transport via ABC system (GLYPROabc)
   ATP [cytosol] + Glycylproline [extracellular space] + H2O [cytosol] → ADP [cytosol] + Glycylproline [cytosol] + H+ [cytosol] + phosphate [cytosol]
   Genes: SAG0368_RS0105975 or (SAG0368_RS0103830 or SAG0368_RS0105985) or (SAG0368_RS0103835 or SAG0368_RS0105980) or (SAG0368_RS0109955 or SAG0368_RS0105995)

237. Glycyl-L-tyrosine transport via ABC system (GLYTYRabc)
   ATP [cytosol] + Glycyl-L-tyrosine [extracellular space] + H2O [cytosol] → ADP [cytosol] + Glycyl-L-tyrosine [cytosol] + H+ [cytosol] + phosphate [cytosol]
   Genes: SAG0368_RS0105975 or (SAG0368_RS0105985 or SAG0368_RS0103830) or (SAG0368_RS0103835 or SAG0368_RS0105980) or (SAG0368_RS0109955 or SAG0368_RS0105995)

238. transport of D-Glucuronate Gemfibrozil 1-O-Beta-Glucuronide (GMFL_GLCt)
   Gemfibrozil 1-O-Beta-Glucuronide [extracellular space] → Gemfibrozil 1-O-Beta-Glucuronide [cytosol]
   Genes: 1154959.3.516_58.peg

239. transport of D-Glucuronate M3 Glucuronide (GMFL_MIII_GLCt)
   M3 Glucuronide [extracellular space] → M3 Glucuronide [cytosol]
   Genes: 1154959.3.516_58.peg

240. beta-glucuronidase reaction product export Gemfibrozil M3 (Benzoic Acid Metabolite) (GMFL_MIIIte)
   Gemfibrozil M3 (Benzoic Acid Metabolite) [cytosol] → Gemfibrozil M3 (Benzoic Acid Metabolite) [extracellular space]

241. transport of D-Glucuronate M2 Glucuronide (GMFL_MII_GLCt)
   M2 Glucuronide [extracellular space] → M2 Glucuronide [cytosol]
   Genes: 1154959.3.516_58.peg

242. beta-glucuronidase reaction product export Gemfibrozil M2 (Benzyl Alcohol Metabolite) (GMFL_MIIte)
   Gemfibrozil M2 (Benzyl Alcohol Metabolite) [cytosol] → Gemfibrozil M2 (Benzyl Alcohol Metabolite) [extracellular space]

243. transport of D-Glucuronate M1 Glucuronide (GMFL_MI_GLCt)
   M1 Glucuronide [extracellular space] → M1 Glucuronide [cytosol]
   Genes: 1154959.3.516_58.peg

244. beta-glucuronidase reaction product export Gemfibrozil M1 (4-Ring Hydroxylated Metabolite) (GMFL_MIte)
   Gemfibrozil M1 (4-Ring Hydroxylated Metabolite) [cytosol] → Gemfibrozil M1 (4-Ring Hydroxylated Metabolite) [extracellular space]

245. beta-glucuronidase reaction product export Gemfibrozil (GMFLte)
   Gemfibrozil [cytosol] → Gemfibrozil [extracellular space]

246. transport of D-Glucuronate glucuronide-thiomethyl-acetaminophen conjugate (GTACMPt)
   glucuronide-thiomethyl-acetaminophen conjugate [extracellular space] → glucuronide-thiomethyl-acetaminophen conjugate [cytosol]
   Genes: 1154959.3.516_58.peg

247. H2O Transport via Diffusion (H2Ot)
   H2O [extracellular space] ⇌ H2O [cytosol]

248. Heme transport via ABC system (HEMEti), EC 3.6.3.41
   ATP [cytosol] + H2O [cytosol] + Protoheme [extracellular space] → ADP [cytosol] + H+ [cytosol] + Protoheme [cytosol] + phosphate [cytosol]

249. Transport of L-Histidine by Y+ Transporter (HISCAT1)
   L-histidine [cytosol] ⇌ L-histidine [extracellular space]
   Genes: 1154959.3.767_16.peg

250. Hydroxymethylpyrimidine transport via ABC (HMPyrABC)
   4-Amino-5-hydroxymethyl-2-methylpyrimidine [extracellular space] + ATP [cytosol] + H2O [cytosol] → 4-Amino-5-hydroxymethyl-2-methylpyrimidine [cytosol] + ADP [cytosol] + H+ [cytosol] + phosphate [cytosol]
   Genes: 1154959.3.1555_26.peg or 1154959.3.1556_29.peg or 1154959.3.1557_28.peg

251. transport of D-Glucuronate Hesperetin 3 7-Diglucuronide (HST_37_DIGLCt)
   Hesperetin 3,7-Diglucuronide [extracellular space] → Hesperetin 3,7-Diglucuronide [cytosol]
   Genes: 1154959.3.516_58.peg

252. transport of D-Glucuronate Hesperetin 3-O-Glucuronide 7-Sulfate (HST_3GLC_7St)
   Hesperetin 3-O-Glucuronide 7-Sulfate [extracellular space] → Hesperetin 3-O-Glucuronide 7-Sulfate [cytosol]
   Genes: 1154959.3.516_58.peg

253. beta-glucuronidase reaction product export Hesperetin 3-O-Sulfate (HST_3_Ste)
   Hesperetin 3-O-Sulfate [cytosol] → Hesperetin 3-O-Sulfate [extracellular space]

254. transport of D-Glucuronate Hesperetin 7-O-Glucuronide 3-Sulfate (HST_7GLC_3St)
   Hesperetin 7-O-Glucuronide 3-Sulfate [extracellular space] → Hesperetin 7-O-Glucuronide 3-Sulfate [cytosol]
   Genes: 1154959.3.516_58.peg

255. beta-glucuronidase reaction product export Hesperetin 7-O-Sulfate (HST_7_Ste)
   Hesperetin 7-O-Sulfate [cytosol] → Hesperetin 7-O-Sulfate [extracellular space]

256. beta-glucuronidase reaction product export Hesperetin (HSTte)
   Hesperetin [cytosol] → Hesperetin [extracellular space]

257. transport of D-Glucuronate ibuprofen acyl glucuronide (IBUPGLUCt)
   ibuprofen acyl glucuronide [extracellular space] → ibuprofen acyl glucuronide [cytosol]
   Genes: 1154959.3.516_58.peg

258. beta-glucuronidase reaction product export ibuprofen-S (IBUP_Ste)
   ibuprofen-S [cytosol] → ibuprofen-S [extracellular space]

259. L-isoleucine transport via ABC system (ILEabc)
   ATP [cytosol] + H2O [cytosol] + L-isoleucine [extracellular space] → ADP [cytosol] + H+ [cytosol] + L-isoleucine [cytosol] + phosphate [cytosol]
   Genes: 1154959.3.894_22.peg or 1154959.3.895_23.peg or 1154959.3.896_26.peg or 1154959.3.897_25.peg or 1154959.3.898_24.peg

260. Transport of L-Isoleucine  via Diffusion (ILEtec)
   L-isoleucine [extracellular space] ⇌ L-isoleucine [cytosol]
   Genes: 1154959.3.174_29.peg

261. L isoleucine transport in via proton symport (ILEt2)
   H+ [extracellular space] + L-isoleucine [extracellular space] → H+ [cytosol] + L-isoleucine [cytosol]
   Genes: SAG0368_RS0104385 or SAG0368_RS0103165

262. Transport of L-Isoleucine  via Sodium Symport (ILEt4)
   L-isoleucine [extracellular space] + Sodium [extracellular space] → L-isoleucine [cytosol] + Sodium [cytosol]
   Genes: 1154959.3.842_27.peg

263. transport of D-Glucuronate Indomethacin Glucuronide (IMN_GLCt)
   Indomethacin Glucuronide [extracellular space] → Indomethacin Glucuronide [cytosol]
   Genes: 1154959.3.516_58.peg

264. beta-glucuronidase reaction product export Indomethacin (IMNte)
   Indomethacin [cytosol] → Indomethacin [extracellular space]

265. transport of D-Glucuronate Indanyl Glucuronide M1 (INV_M1t)
   Indanyl Glucuronide M1 [extracellular space] → Indanyl Glucuronide M1 [cytosol]
   Genes: 1154959.3.516_58.peg

266. beta-glucuronidase reaction product export Indinavir (INVte)
   Indinavir [cytosol] → Indinavir [extracellular space]

267. transport of D-Glucuronate Isosorbide 5-Mononitrate 2-Beta-D-Glucuronide (ISOSORBIDE_5MN_GLCt)
   Isosorbide 5-Mononitrate 2-Beta-D-Glucuronide [extracellular space] → Isosorbide 5-Mononitrate 2-Beta-D-Glucuronide [cytosol]
   Genes: 1154959.3.516_58.peg

268. beta-glucuronidase reaction product export Isosorbide 5-Mononitrate (ISOSORBIDE_5MNte)
   Isosorbide 5-Mononitrate [cytosol] → Isosorbide 5-Mononitrate [extracellular space]

269. transport of D-Glucuronate Ketoprofen Glucuronide (KPROFEN_GLCt)
   Ketoprofen Glucuronide [extracellular space] → Ketoprofen Glucuronide [cytosol]
   Genes: 1154959.3.516_58.peg

270. beta-glucuronidase reaction product export Ketoprofen (2-(3-Benzoylphenyl)Propionic Acid) (KPROFENte)
   Ketoprofen (2-(3-Benzoylphenyl)Propionic Acid) [cytosol] → Ketoprofen (2-(3-Benzoylphenyl)Propionic Acid) [extracellular space]

271. L-leucine transport via ABC system (LEUabc)
   ATP [cytosol] + H2O [cytosol] + L-leucine [extracellular space] → ADP [cytosol] + H+ [cytosol] + L-leucine [cytosol] + phosphate [cytosol]
   Genes: 1154959.3.894_22.peg or 1154959.3.895_23.peg or 1154959.3.896_26.peg or 1154959.3.897_25.peg or 1154959.3.898_24.peg

272. L-leucine reversible transport via proton symport (LEUt2r)
   H+ [extracellular space] + L-leucine [extracellular space] ⇌ H+ [cytosol] + L-leucine [cytosol]
   Genes: SAG0368_RS0104385 or SAG0368_RS0103165

273. Transport of L-Leucine via Sodium Symport (LEUt4)
   L-leucine [extracellular space] + Sodium [extracellular space] → L-leucine [cytosol] + Sodium [cytosol]
   Genes: 1154959.3.842_27.peg

274. beta-glucuronidase reaction product export Losartan-E3174/ losartan-M6 (LST4EXPte)
   Losartan-E3174/ losartan-M6 [cytosol] → Losartan-E3174/ losartan-M6 [extracellular space]

275. transport of D-Glucuronate Losartan-N1-glucuronide (LSTN1GLUCt)
   Losartan-N1-glucuronide [extracellular space] → Losartan-N1-glucuronide [cytosol]
   Genes: 1154959.3.516_58.peg

276. transport of D-Glucuronate Losartan-M4 (glucuronide derivative) (LSTNM4t)
   Losartan-M4 (glucuronide derivative) [extracellular space] → Losartan-M4 (glucuronide derivative) [cytosol]
   Genes: 1154959.3.516_58.peg

277. transport of D-Glucuronate Losartan-N2-glucuronide / Losartan-M7 (LSTNM7t)
   Losartan-N2-glucuronide / Losartan-M7 [extracellular space] → Losartan-N2-glucuronide / Losartan-M7 [cytosol]
   Genes: 1154959.3.516_58.peg

278. beta-glucuronidase reaction product export Losartan (LSTNte)
   Losartan [cytosol] → Losartan [extracellular space]

279. L-lysine reversible transport via proton symport (LYSt2r)
   H+ [extracellular space] + L-lysine [extracellular space] ⇌ H+ [cytosol] + L-lysine [cytosol]
   Genes: 1154959.3.2095_25.peg

280. L-Lactate Reversible Transport via Proton Symport (L_LACt2r)
   H+ [extracellular space] + L-lactate [extracellular space] ⇌ H+ [cytosol] + L-lactate [cytosol]

281. maltohexaose transport via ABC system (MALTHXabc)
   ATP [cytosol] + H2O [cytosol] + Maltohexaose [extracellular space] → ADP [cytosol] + H+ [cytosol] + Maltohexaose [cytosol] + phosphate [cytosol]
   Genes: SAG0368_RS0106270 or SAG0368_RS0106265 or SAG0368_RS0106275

282. Maltotriose transport via ABC system (MALTTRabc), EC 3.6.3
   ATP [cytosol] + H2O [cytosol] + maltotriose [extracellular space] → ADP [cytosol] + H+ [cytosol] + maltotriose [cytosol] + phosphate [cytosol]
   Genes: unknown gene and SAG0368_RS0106270 and SAG0368_RS0106275 and SAG0368_RS0106265

283. maltose transport via ABC system (MALTabc), EC 3.6.3.19
   ATP [cytosol] + H2O [cytosol] + Maltose [extracellular space] → ADP [cytosol] + H+ [cytosol] + Maltose [cytosol] + phosphate [cytosol]
   Genes: SAG0368_RS0109250 or (SAG0368_RS0106270 and SAG0368_RS0106265 and SAG0368_RS0106275)

284. maltose transport via PEP:Pyr PTS (MALTpts)
   Maltose [extracellular space] + Phosphoenolpyruvate [cytosol] → Maltose 6-phosphate [cytosol] + Pyruvate [cytosol]
   Genes: unknown gene and SAG0368_RS0100720 and SAG0368_RS0100250 and SAG0368_RS0100720

285. D-mannose transport via PEP:Pyr PTS (MANpts)
   D-Mannose [extracellular space] + Phosphoenolpyruvate [cytosol] → D-Mannose 6-phosphate [cytosol] + Pyruvate [cytosol]
   Genes: (SAG0368_RS0100775 or SAG0368_RS0105145) or (unknown gene and SAG0368_RS0105135 and SAG0368_RS0100250 and SAG0368_RS0105140 and SAG0368_RS0105135)

286. transport of D-Glucuronate Midazolam-glucuronide (MDZGLCt)
   Midazolam-Glucuronide [extracellular space] → Midazolam-Glucuronide [cytosol]
   Genes: 1154959.3.516_58.peg

287. transport of D-Glucuronate Midazolam Glucuronide (MDZ_GLCt)
   Midazolam Glucuronide [extracellular space] → Midazolam Glucuronide [cytosol]
   Genes: 1154959.3.516_58.peg

288. beta-glucuronidase reaction product export Midazolam (MDZte)
   Midazolam [cytosol] → Midazolam [extracellular space]

289. L-methionyl-L-alanine transport via ABC system (METALAabc)
   ATP [cytosol] + H2O [cytosol] + L-methionyl-L-alanine [extracellular space] → ADP [cytosol] + H+ [cytosol] + L-methionyl-L-alanine [cytosol] + phosphate [cytosol]
   Genes: SAG0368_RS0105975 or (SAG0368_RS0103830 or SAG0368_RS0105985) or (SAG0368_RS0103835 or SAG0368_RS0105980) or (SAG0368_RS0109955 or SAG0368_RS0105995)

290. D-methionine transport via ABC system (METDabc)
   ATP [cytosol] + H2O [cytosol] + D-Methionine [extracellular space] → ADP [cytosol] + H+ [cytosol] + D-Methionine [cytosol] + phosphate [cytosol]
   Genes: (SAG0368_RS0100480 or SAG0368_RS0108420) and unknown gene and (SAG0368_RS0100475 or QOR44_RS03705 [WP_000735512.1] or SAG0368_RS0109915 or SAG0368_RS0108435)

291. L-methionine S-oxide transport via ABC system (METSOX1abc)
   ATP [cytosol] + H2O [cytosol] + L-Methionine Sulfoxide [extracellular space] → ADP [cytosol] + H+ [cytosol] + L-Methionine Sulfoxide [cytosol] + phosphate [cytosol]
   Genes: unknown gene and (SAG0368_RS0108435 or SAG0368_RS0109915 or QOR44_RS03705 [WP_000735512.1] or SAG0368_RS0100475) and (SAG0368_RS0108420 or SAG0368_RS0100480)

292. L-methionine R-oxide transport via ABC system (METSOX2abc)
   ATP [cytosol] + H2O [cytosol] + L-methionine-R-sulfoxide [extracellular space] → ADP [cytosol] + H+ [cytosol] + L-methionine-R-sulfoxide [cytosol] + phosphate [cytosol]
   Genes: (SAG0368_RS0108420 or SAG0368_RS0100480) and (SAG0368_RS0108435 or SAG0368_RS0100475 or SAG0368_RS0109915 or QOR44_RS03705 [WP_000735512.1]) and unknown gene

293. L-methionine transport via ABC system (METabc)
   ATP [cytosol] + H2O [cytosol] + L-methionine [extracellular space] → ADP [cytosol] + H+ [cytosol] + L-methionine [cytosol] + phosphate [cytosol]
   Genes: 1154959.3.1886_23.peg or 1154959.3.1913_25.peg or 1154959.3.681_23.peg or 1154959.3.844_26.peg or 1154959.3.845_27.peg or 1154959.3.846_28.peg or 1154959.3.89_25.peg or 1154959.3.90_24.peg

294. transport of D-Glucuronate Misonidazole Glucuronide (MISO_GLCt)
   Misonidazole Glucuronide [extracellular space] → Misonidazole Glucuronide [cytosol]
   Genes: 1154959.3.516_58.peg

295. beta-glucuronidase reaction product export Misonidazole (MISOte)
   Misonidazole [cytosol] → Misonidazole [extracellular space]

296. Menaquinone secretion (menaquinone 7) (MK7te)
   Menaquinone 7 [extracellular space] → Menaquinone 7 [cytosol]

297. mannitol transport via PEP:Pyr PTS (MNLpts)
   D-Mannitol [extracellular space] + Phosphoenolpyruvate [cytosol] → D-Mannitol 1-phosphate [cytosol] + Pyruvate [cytosol]
   Genes: unknown gene and SAG0368_RS0100250 and unknown genes

298. manganese transport via ABC system (MNabc), EC 3.6.3.35
   ATP [cytosol] + H2O [cytosol] + Mn2+ [extracellular space] → ADP [cytosol] + H+ [cytosol] + Mn2+ [cytosol] + phosphate [cytosol]
   Genes: SAG0368_RS0103760 and SAG0368_RS0103755 and SAG0368_RS0103765 and unknown gene

299. manganese transport in via proton symport (MNt2)
   H+ [extracellular space] + Mn2+ [extracellular space] → H+ [cytosol] + Mn2+ [cytosol]
   Genes: SAG0368_RS0102040

300. transport of D-Glucuronate Morphine 3-Glucuronide (MRPHN_3GLCt)
   Morphine 3-Glucuronide [extracellular space] → Morphine 3-Glucuronide [cytosol]
   Genes: 1154959.3.516_58.peg

301. transport of D-Glucuronate Morphine 6-Glucuronide (MRPHN_6GLCt)
   Morphine 6-Glucuronide [extracellular space] → Morphine 6-Glucuronide [cytosol]
   Genes: 1154959.3.516_58.peg

302. beta-glucuronidase reaction product export Morphine (MRPHNte)
   Morphine [cytosol] → Morphine [extracellular space]

303. transport of D-Glucuronate Metronidazole Beta-D-Glucuronide (MTZ_GLCt)
   Metronidazole Beta-D-Glucuronide [extracellular space] → Metronidazole Beta-D-Glucuronide [cytosol]
   Genes: 1154959.3.516_58.peg

304. beta-glucuronidase reaction product export Metronidazole (MTZte)
   Metronidazole [cytosol] → Metronidazole [extracellular space]

305. Nicotinic acid transport in via ABC transporter (NACabc)
   ATP [cytosol] + H2O [cytosol] + Nicotinate [extracellular space] → ADP [cytosol] + H+ [cytosol] + Nicotinate [cytosol] + phosphate [cytosol]
   Genes: 1154959.3.875.peg